Fatty acid biosynthesis in Fusarium graminearum
Subsystem of Fusarium_graminearum_carvefungi_after_stoichiometry_correction (JorgeAEP/JorgeEspejel_MasterThesis), a genome-scale metabolic model of Fusarium graminearum. It holds 3 reactions and 2 genes.
The model file names no subsystems; reactions are grouped by the subsystem or pathway that their identifiers have in BiGG, VMH, KEGG or MetaCyc, so a group may be only a fragment of its pathway.

1. [acyl-carrier-protein] S-acyltransferase (2.3.1.38|2.3.1.39), EC 2.3.1.85, 2.3.1.86, 2.3.1.-
   hexanoyl-[acp] + coenzyme A(4-) <=> holo-[acp] + hexanoyl-CoA(4-)  (cytosol)
   Genes: XP_011323837.1

2. [acyl-carrier-protein] S-acyltransferase (2.3.1.38|2.3.1.39), EC 2.3.1.85, 2.3.1.86, 2.3.1.-
   hexanoyl-[acp] + coenzyme A(4-) <=> holo-[acp] + hexanoyl-CoA(4-)  (mitochondrion)
   Genes: XP_011323837.1

3. acetyl-CoA:carbon-dioxide ligase (ADP-forming) (6.4.1.2), EC 6.3.4.14
   acetyl-CoA(4-) + ATP(4-) + hydrogencarbonate => ADP(3-) + H+ + malonyl-CoA(5-) + phosphate  (cytosol)
   Genes: XP_011326196.1